pyrimidine conversions in Geobacter metallireducens
Subsystem of Geobacter_metallireducens_GS-15_SEED_model (yw595/SEED), a genome-scale metabolic model of Geobacter metallireducens. It holds 13 reactions and 7 genes.

1. ATP:dTMP phosphotransferase (rxn01513), EC 2.7.4.9
   ATP + dTMP <=> ADP + dTDP  (cytosol)
   Genes: (peg.2562) or (peg.2842)

2. ATP:nucleoside-diphosphate phosphatransferase (rxn01512), EC 2.7.4.6
   ATP + dTDP <=> ADP + TTP  (cytosol)
   Genes: peg.3200

3. ATP:CMP phosphotransferase (rxn00364), EC 2.7.4.14, 2.7.4.25
   ATP + CMP <=> ADP + CDP  (cytosol)
   Genes: peg.940

4. ATP:nucleoside-diphosphate phosphatransferase (rxn00409), EC 2.7.4.6
   ATP + CDP <=> ADP + CTP  (cytosol)
   Genes: peg.3200

5. UTP:ammonia ligase(ADP-forming) (rxn00410), EC 6.3.4.2
   ATP + NH3 + UTP <=> ADP + Phosphate + CTP + 2 H+  (cytosol)
   Genes: peg.19

6. ATP:nucleoside-diphosphate phosphatransferase (rxn00515), EC 2.7.4.6
   ATP + IDP <=> ADP + ITP  (cytosol)
   Genes: peg.3200

7. TRDR (rxn05289), EC 1.8.1.9
   NADPH + H+ + trdox <=> NADP + trdrd  (cytosol)
   Genes: peg.2314

8. ATP:CMP phosphotransferase (rxn01219), EC 2.7.4.14, 2.7.4.25
   ATP + dCMP <=> ADP + dCDP  (cytosol)
   Genes: peg.940

9. ATP:nucleoside-diphosphate phosphatransferase (rxn01673), EC 2.7.4.6
   ATP + dCDP <=> ADP + dCTP  (cytosol)
   Genes: peg.3200

10. ATP:nucleoside-diphosphate phosphatransferase (rxn01678), EC 2.7.4.6
   ATP + dUDP <=> ADP + dUTP  (cytosol)
   Genes: peg.3200

11. UMP:pyrophosphate phosphoribosyltransferase (rxn00711), EC 2.4.2.9
   Uracil + PRPP => PPi + UMP  (cytosol)
   Genes: peg.2085

12. ATP:nucleoside-diphosphate phosphatransferase (rxn00117), EC 2.7.4.6
   ATP + UDP <=> ADP + UTP  (cytosol)
   Genes: peg.3200

13. UTP:ammonia ligase(ADP-forming) (rxn00412), EC 6.3.4.2
   H2O + ATP + L-Glutamine + UTP => ADP + Phosphate + L-Glutamate + CTP + 2 H+  (cytosol)
   Genes: peg.19